One subsystem of KBase model GCF_000023605.1, a genome-scale metabolic model of Pectobacterium carotovorum subsp. carotovorum PC1: 5 reactions and 4 genes.
The model file names no subsystems; reactions are grouped by the subsystem or pathway that their identifiers have in BiGG, VMH, KEGG or MetaCyc, so a group may be only a fragment of its pathway.

reaction | equation | compartment | EC | gene rule | PMID
1D-myo-Inositol 1-phosphate phosphohydrolase | H2O + Inositol 1-phosphate -> Phosphate + L-Inositol | cytosol | 3.1.3.25 | PC1_RS15030 | -
1D-myo-Inositol 4-phosphate phosphohydrolase | H2O + Inositol 4-phosphate -> Phosphate + L-Inositol | cytosol | 3.1.3.25 | PC1_RS15030 | -
2,4,6/3,5-Pentahydroxycyclohexanone hydro-lyase | 2-Inosose -> H2O + DKDI | cytosol | 4.2.1.44 | PC1_RS06725 | -
3D-(3,5/4)-Trihydroxycyclohexane-1,2-dione acylhydrolase (decyclizing) | H2O + DKDI -> H+ + 5-Deoxy glucuronic acid | cytosol | 3.7.1.-, 3.7.1.22 | PC1_RS06690 | -
5-Deoxy-glucuranate isomerase | 5-Deoxy glucuronic acid <-> DKH | cytosol | 5.3.1.- | PC1_RS06730 | -

Subsystem: Inositol phosphate metabolism